Sterol Biosynthesis in an organism or community that the file does not name
Subsystem of SRR9222001.asm1 (Gibbons-Lab/2021_microbiome_course_data), a genome-scale metabolic model of an organism or community that the file does not name. It holds 4 reactions and 1 gene.
The model file names no subsystems; reactions are grouped by the subsystem or pathway that their identifiers have in BiGG, VMH, KEGG or MetaCyc, so a group may be only a fragment of its pathway.

reaction | equation | compartment | EC | gene rule | PMID
Hydroxymethylglutaryl CoA reductase | CoA + R Mevalonate + 2 NADP+ <-> 2 H+ + Hydroxymethylglutaryl CoA + 2 NADPH | cytosol | 1.1.1.34 | - | -
Mevalonate kinase  atp | ATP + R Mevalonate -> R 5 Phosphomevalonate + ADP + H+ | cytosol | 2.7.1.36 | k141_231_47 | -
Phosphomevalonate kinase | R 5 Phosphomevalonate + ATP -> R 5 Diphosphomevalonate + ADP | cytosol | 2.7.4.2 | - | -
Diphosphomevalonate decarboxylase | R 5 Diphosphomevalonate + ATP -> ADP + CO2 + Isopentenyl diphosphate + Phosphate | cytosol | 4.1.1.33 | - | -